IAI1 (AuReMe/MeneVal): D-galactosamine and N-acetyl-D-galactosamine degradation
Organism: an organism or community that the file does not name
4 reactions and 8 genes.

1. N-acetylglucosamine-6-phosphate deacetylase (GlcNAc 6-P deacetylase)
   H2O + N-acetyl-D-galactosamine 6-phosphate -> D-galactosamine 6-phosphate + acetate  (cytosol)
   Genes: (ECIAI1_0655) or (ECIAI1_3285)

2. tagatose-6-phosphate ketose/aldose isomerase
   D-galactosamine 6-phosphate + H2O -> D-tagatofuranose 6-phosphate + ammonium  (cytosol)
   Genes: ECIAI1_3286

3. ATP:D-tagatose-6-phosphate 1-phosphotransferase
   D-tagatofuranose 6-phosphate + ATP -> H+ + ADP + D-tagatofuranose 1,6-bisphosphate  (cytosol)
   Genes: (ECIAI1_3280) or (ECIAI1_2169)

4. tagatose 6-phosphate aldolase 1
   D-tagatofuranose 1,6-bisphosphate -> glycerone phosphate + D-glyceraldehyde 3-phosphate  (cytosol)
   Genes: (ECIAI1_3287) or (ECIAI1_2170) or (ECIAI1_3280) or (ECIAI1_4081) or (ECIAI1_2169)

Genes: ECIAI1_0655, ECIAI1_3285, ECIAI1_3286, ECIAI1_3287, ECIAI1_2170, ECIAI1_3280, ECIAI1_4081, ECIAI1_2169